Phospholipid Biosynthesis CL(14:0/16:0/16:1(9Z)/14:0) (SMP0603211, PW642307)

Organism: Escherichia coli IAI1
Category: Metabolite Pathway / Metabolic
Propagated by homology from PW001036

Description
Phospholipids are membrane components in E. coli. The major phospholipids of E. coli are phosphatidylethanolamine, phosphatidylglycerol, and cardiolipin. All phospholipids contain sn-glycerol-3-phosphate esterified with fatty acids at the sn-1 and sn-2 positions. The reaction starts from a glycerone phosphate (dihydroxyacetone phosphate) produced in glycolysis. The glycerone phosphate is transformed into an sn-glycerol 3-phosphate (glycerol 3 phosphate) by NADPH-driven glycerol-3-phosphate dehydrogenase. sn-Glycerol 3-phosphate is transformed to a 1-acyl-sn-glycerol 3-phosphate (lysophosphatidic acid). This can be achieved by an sn-glycerol-3-phosphate acyltransferase that interacts either with a long-chain acyl-CoA or with an acyl-[acp]. The 1-acyl-sn-glycerol 3-phosphate is transformed into a 1,2-diacyl-sn-glycerol 3-phosphate (phosphatidic acid) through a 1-acylglycerol-3-phosphate O-acyltransferase. This compound is then converted into a CPD-diacylglycerol through a CTP phosphatidate cytididyltransferase. CPD-diacylglycerol can be transformed either into an L-1-phosphatidylserine or an L-1-phosphatidylglycerol-phosphate through a phosphatidylserine synthase or a phosphatidylglycerophosphate synthase, respectively. The L-1-phosphatidylserine transforms into L-1-phosphatidylethanolamine through a phosphatidylserine decarboxylase. On the other hand, L-1-phosphatidylglycerol-phosphate gets transformed into an L-1-phosphatidyl-glycerol through a phosphatidylglycerophosphatase. These 2 products combine to produce a cardiolipin and an ethanolamine. The L-1 phosphatidyl-glycerol can also interact with cardiolipin synthase resulting in a glycerol and a cardiolipin.

References
PMID 8041620, PMID 9278503, PMID 16738553, PMID 10074094, PMID 6251087, PMID 6997313, PMID 1557036, PMID 2995358, PMID 2002065, PMID 9205837, PMID 3042771, PMID 7610040, PMID 3003065, PMID 8195097, PMID 9097040, PMID 2846511, PMID 8940025